Model Exported from COBRA Toolbox (emilpaulitz/PCM): pseudo reaction
Organism: an organism or community that the file does not name
15 reactions and 1 gene.

1. PigmentPool (biomass)
   0.1305 beta-Carotene + [PR010401] Chlorophyll_a + 0.3212 [PR010401] Chlorophyll_b + 0.0112 Zeaxanthin + 0.0112 Antheraxanthin + 0.1497 Lutein + 0.0596 neoxanthin + 0.0112 Violaxanthin + 0.1 epsilon-Carotene + 0.1 7,8-Dihydro-beta-carotene + 0.1 (3Z)-Phytochromobilin → Pigments  (chloroplast)

2. BiomassRxn (biomass)
   5 H2O, water + 10 Adenosine 5-triphosphate + Nicotinamide adenine dinucleotide + 6 Nicotinamide adenine dinucleotide phosphate - reduced + 2.5 O2, oxygen + Glucose + 5 H+, proton + Pigments + Proteins + Lipid + Starch, X+5 glucose units + Secondary metabolites and precursors prod. in chloroplast + Nucleotides lump metabolite → 5 Nicotinamide adenine dinucleotide phosphate + 10 Adenosine 5-diphosphate + 10 Orthophosphate  (chloroplast)

3. ProteinPool (biomass)
   0.252 L-Glutamyl-tRNA(Glu) + 0.301 L-Alanyl-tRNA + 0.262 L-Arginyl-tRNA(Arg) + 0.073 L-Cysteinyl-tRNA(Cys) + 0.267 Glycyl-tRNA(Gly) + 0.341 L-Seryl-tRNA(Ser) + 0.225 L-Lysyl-tRNA + 0.094 L-Methionyl-tRNA + 0.162 L-Asparaginyl-tRNA(Asn) + 0.194 L-Isoleucyl-tRNA(Ile) + 0.257 L-Valyl-tRNA(Val) + 0.209 L-Aspartyl-tRNA(Asp) + 0.105 L-Tyrosyl-tRNA(Tyr) + 0.502 L-Tryptophanyl-tRNA(Trp) + 0.122 L-Prolyl-tRNA(Pro) + 0.147 Glutaminyl-tRNA + 0.094 L-Histidyl-tRNA(His) + 0.377 L-Leucyl-tRNA + 0.156 L-Phenylalanyl-tRNA(Phe) + 0.192 L-Threonyl-tRNA(Thr) → 0.252 tRNA(Glu) + Proteins + 0.301 tRNA(Ala) + 0.262 tRNA(Arg) + 0.073 tRNA(Cys) + 0.267 tRNA(Gly) + 0.341 tRNA(Ser) + 0.225 tRNA(Lys) + 0.094 tRNA(Met) + 0.162 tRNA(Asn) + 0.194 tRNA(Ile) + 0.257 tRNA(Val) + 0.209 tRNA(Asp) + 0.105 tRNA(Tyr) + 0.502 tRNA(Trp) + 0.122 tRNA(Pro) + 0.147 tRNA(Gln) + 0.094 tRNA(His) + 0.377 tRNA(Leu) + 0.156 tRNA(Phe) + 0.192 tRNA(Thr)  (chloroplast)

4. Magnesium Exchange
   Magnesium_cation [cytosol] ⇌ Magnesium_cation [chloroplast]

5. Convert general glucose to alpha-glucose
   Glucose → alpha-D-Glucose  (chloroplast)

6. Convert general glucose to beta-glucose
   Glucose → beta-D-Glucose  (chloroplast)

7. ATP pyrophosphohydrolase, EC 3.1.4.1, 3.6.1.8, 3.6.1.9
   H2O, water + Adenosine 5-triphosphate → Diphosphate, Pyrophosphate + Adenosine 5-monophosphate + H+, proton  (chloroplast)

8. NADPH:NAD+ oxidoreductase, EC 1.6.1.1, 1.6.1.2, 1.6.1.3
   Nicotinamide adenine dinucleotide + Nicotinamide adenine dinucleotide phosphate - reduced ⇌ Nicotinamide adenine dinucleotide - reduced + Nicotinamide adenine dinucleotide phosphate  (chloroplast)

9. nucelotidePool (biomass)
   0.31 dATP + 0.18 dGTP + 0.16 dTTP + 0.19 dCTP + 0.16 dUTP ⇌ Nucleotides lump metabolite  (chloroplast)

10. Pool for B6 vitamers
   Pyridoxamine phosphate + Pyridoxal phosphate + Pyridoxine phosphate + Pyridoxine + Pyridoxal + Pyridoxamine ⇌ B6 vitamers  (chloroplast)
   Genes: PSEUDO

11. precursorPool (biomass)
   0.1 Glutathione [chloroplast] + 0.1 5,6,7,8-Tetrahydrofolate [chloroplast] + 0.1 Geranyl_diphosphate [chloroplast] + 0.1 Geranylgeranyl_diphosphate [chloroplast] + 0.1 Tetrahydropteroyltri-L-glutamate [chloroplast] + 0.1 Plastoquinone-9 [chloroplast] + 0.1 Xanthoxin [cytosol] + 0.1 4-Aminobenzoate; p-ABA [cytosol] + 0.1 trans-Zeatin riboside [cytosol] + 0.1 FMN; Riboflavin-5-phosphate [chloroplast] + 0.1 FAD; Flavin adenine dinucleotide [chloroplast] + 0.1 Riboflavin [cytosol] + 0.1 Thiamin monophosphate [chloroplast] + 0.1 S-Sulfo-L-cysteine [chloroplast] + 0.1 Phylloquinone [chloroplast] + 0.1 Isoprene [chloroplast] + 0.1 Isochorismate [cytosol] + 0.1 Strigol [cytosol] + 0.1 ent-Kaurene [cytosol] + 0.1 alpha-Tocopherol [cytosol] + B6 vitamers [chloroplast] + 0.1 Melatonin precursor export pseudo metabolite [chloroplast] ⇌ Secondary metabolites and precursors prod. in chloroplast [chloroplast]

Boundary reactions, chloroplast, leaves the system: H+, proton; H2O, water; (2E,4E,6E)-7-Hydroxy-4-methylhepta-2,4,6-trienal; beta-Ionone.